SRR9206270.asm1 (Gibbons-Lab/2021_microbiome_course_data): Lysine metabolism
Organism: an organism or community that the file does not name
9 reactions and 4 genes.
The model file names no subsystems; reactions are grouped by the subsystem or pathway that their identifiers have in BiGG, VMH, KEGG or MetaCyc, so a group may be only a fragment of its pathway.

1. L-aminoadipate-semialdehyde dehydrogenase (NADH), EC 1.2.1.31
   L 2 Aminoadipate 6 semialdehyde + H2O + NAD+ => L 2 Aminoadipate + 2 H+ + NADH  (cytosol)

2. 2 aminoadipate transaminase, EC 2.6.1.39
   2 Oxoadipate + L-Glutamate <=> L 2 Aminoadipate + 2-Oxoglutarate  (cytosol)
   Genes: k141_115_32

3. 5-aminopentanoate:2-oxoglutarate aminotransferase, EC 2.6.1.48
   5-Aminopentanoate + 2-Oxoglutarate <=> L-Glutamate + 5-Oxopentanoate  (cytosol)
   Genes: k141_14_79

4. Glutarate-semialdehyde:NAD+ oxidoreductase, EC 1.2.1.20
   H2O + NAD+ + 5-Oxopentanoate <=> Glutarate + 2 H+ + NADH  (cytosol)

5. Glutaryl-CoA synthetase, EC 6.2.1.6
   ATP + CoA + Glutarate => ADP + Glutaryl-CoA mitochondria + Phosphate  (cytosol)
   Genes: k141_66_110

6. Glutaryl CoAdihydrolipoamide S succinyltransferase, EC 2.3.1.61
   S-Glutaryldihydrolipoamide + CoA <=> Dihydrolipoamide + Glutaryl-CoA mitochondria  (cytosol)
   Genes: k141_37_29

7. Cadaverine aminotranferase
   1,5-Diaminopentane + 2-Oxoglutarate => L-Glutamate + H2O + H+ + Piperideine  (cytosol)

8. Piperideine dehydrogenase, EC 1.5.1
   2 H2O + NAD+ + Piperideine => 5-Aminopentanoate + H+ + NADH  (cytosol)

9. 2 Oxoadipatelipoamde 2 oxidoreductase decarboxylating and acceptor succinylating, EC 1.2.4.2
   2 Oxoadipate + H+ + Lipoamide => S-Glutaryldihydrolipoamide + CO2  (cytosol)
   Genes: k141_37_29